# Homologous recombination - Selenomonas sp. oral taxon 478
KEGG pathway sele03440
Organism: Selenomonas sp. oral taxon 478 (Prokaryotes > Bacteria > other Bacillota > Selenomonas)
The steps and any description are KEGG's general ones. This genome's genes are matched to them by orthology.
Class: Genetic Information Processing > Replication and repair

Homologous recombination (HR) is essential for the accurate repair of DNA double-strand breaks (DSBs), potentially lethal lesions. HR takes place in the late S-G2 phase of the cell cycle and involves the generation of a single-stranded region of DNA, followed by strand invasion, formation of a Holliday junction, DNA synthesis using the intact strand as a template, branch migration and resolution. It is investigated that RecA/Rad51 family proteins play a central role. The breast cancer susceptibility protein Brca2 and the RecQ helicase BLM (Bloom syndrome mutated) are tumor suppressors that maintain genome integrity, at least in part, through HR.

Genes:
  ADJ74_10245: single-stranded DNA-binding protein [K07462; EC 3.1.-.-]
  ADJ74_00670: single-stranded DNA-binding protein [K03111]
  ADJ74_04240: recombinase RecF [K03629]
  ADJ74_02020: DNA recombination protein RecO [K03584]
  ADJ74_05650: recombinase RecR [K06187]
  ADJ74_00115: recombinase RecA [K03553]
  ADJ74_09985: ATP-dependent DNA helicase RuvA [K03550]
  ADJ74_09980: ATP-dependent DNA helicase RuvB [K03551; EC 5.6.2.4]
  ADJ74_09990: crossover junction endodeoxyribonuclease [K01159; EC 3.1.21.10]
  ADJ74_01305: ATPase AAA [K03655; EC 5.6.2.4]
  ADJ74_06805: ATP-dependent DNA helicase RecG [K03655; EC 5.6.2.4]
  ADJ74_09810: helicase RecD [K03581; EC 3.1.11.5]
  dnaE (ADJ74_09555): DNA polymerase III subunit alpha [K02337; EC 2.7.7.7]
  ADJ74_06385: DNA polymerase III subunit alpha [K03763; EC 2.7.7.7]
  ADJ74_04230: DNA polymerase III subunit beta [K02338; EC 2.7.7.7]
  ADJ74_05640: DNA polymerase III subunit gamma/tau [K02343; EC 2.7.7.7]
  ADJ74_02705: DNA polymerase III subunit delta [K02340; EC 2.7.7.7]
  ADJ74_06100: DNA polymerase III subunit delta' [K02341; EC 2.7.7.7]
  ADJ74_08275: exonuclease [K02342; EC 2.7.7.7]
  ADJ74_10370: DNA replication protein [K04066; EC 5.6.2.4]
